One subsystem of AGORA 1.03 Lactobacillus ultunensis DSM 16047, a genome-scale metabolic model of Lactobacillus ultunensis DSM 16047: 8 reactions and 7 genes.

- ATP + NAD+ -> ADP + H+ + NADP+ in the cytosol. NAD Kinase (EC 2.7.1.23), encoded by 525365.3.peg.703.
- dTTP + NAD+ -> dTDP + H+ + NADP+ in the cytosol. NAD kinase (dTTP) (EC 2.7.1.23), encoded by 525365.3.peg.703.
- H2O + Nicotinamide -> Nicotinate + Ammonium in the cytosol. nicotinamidase (EC 3.5.1.19), encoded by 525365.3.peg.1590.
- H+ + Nicotinate + 5-Phospho-alpha-D-ribose 1-diphosphate -> Nicotinate D-ribonucleotide + Diphosphate in the cytosol. NAPRTase (EC 2.4.2.11), encoded by 525365.3.peg.1589 or 525365.3.peg.574.
- ATP + H+ + Nicotinate D-ribonucleotide -> Deamino-NAD+ + Diphosphate in the cytosol. Nicotinate-Nucleotide Adenylyltransferase (EC 2.7.7.1, 2.7.7.18), encoded by 525365.3.peg.1520.
- ATP + Deamino-NAD+ + Ammonium -> AMP + H+ + NAD+ + Diphosphate in the cytosol. NAD synthase (nh3) (EC 6.3.1.5, 6.3.5.1), encoded by 525365.3.peg.575.
- ATP + Deamino-NAD+ + L-glutamine + H2O -> AMP + L-glutamate(1-) + H+ + NAD+ + Diphosphate in the cytosol. NAD Synthase (Glutamine-Hydrolysing) (EC 6.3.5.1), no gene assigned.
- 2 H+ + 5-Phospho-alpha-D-ribose 1-diphosphate + quinolinate(2-) -> CO2 + Nicotinate D-ribonucleotide + Diphosphate in the cytosol. Nicotinate-Nucleotide Diphosphorylase (Carboxylating) (EC 2.4.2.19), encoded by 525365.3.peg.1176.

Genes: 525365.3.peg.703, 525365.3.peg.575, 525365.3.peg.1589, 525365.3.peg.574, 525365.3.peg.1590, 525365.3.peg.1520, 525365.3.peg.1176

Subsystem: NAD metabolism